Thiamine metabolism in an organism or community that the file does not name
Subsystem of Automatic model generated with PRIAM (SantosRAC/UNICAMP_RACSMaster), a genome-scale metabolic model of an organism or community that the file does not name. It holds 8 reactions and 4 genes.
The model file names no subsystems; reactions are grouped by the subsystem or pathway that their identifiers have in BiGG, VMH, KEGG or MetaCyc, so a group may be only a fragment of its pathway.

- 5-(2-Hydroxyethyl)-4-methylthiazole + ATP → ADP + 4-Methyl-5-(2-phosphoethyl)thiazole in the UNK_COMP. ATP:4-methyl-5-(2-hydroxyethyl)-thiazole 2-phosphotransferase, encoded by evm_model_KI545891_1_201.
- 4-Methyl-5-(2-phosphoethyl)thiazole + 2-Methyl-4-amino-5-hydroxymethylpyrimidine diphosphate ⇌ Diphosphate + Thiamin monophosphate in the UNK_COMP. 2-Methyl-4-amino-5-hydroxymethylpyrimidine-diphosphate:4-methyl-5-, encoded by evm_model_KI545891_1_201.
- H2O + Thiamin monophosphate → Orthophosphate + Thiamine in the UNK_COMP. thiamin phosphatase, extracellular, no gene assigned.
- Thiamine + ATP → Thiamin diphosphate + AMP in the UNK_COMP. ATP:thiamin pyrophosphotransferase, encoded by evm_model_KI545852_1_36.
- Thiamin diphosphate + ATP → ADP + Thiamin triphosphate in the UNK_COMP. ATP:thiamin pyrophosphotransferase, encoded by evm_model_KI545852_1_36.
- [Enzyme]-cysteine + L-Cysteine ⇌ [Enzyme]-S-sulfanylcysteine + L-Alanine in the UNK_COMP. L-cysteine:[ThiI] sulfurtransferase, encoded by evm_model_KI545860_1_23.
- 4-Amino-5-hydroxymethyl-2-methylpyrimidine + ATP → ADP + 4-Amino-2-methyl-5-phosphomethylpyrimidine in the UNK_COMP. ATP:4-amino-5-hydroxymethyl-2-methylpyrimidine 5-phosphotransferase, encoded by evm_model_KI545852_1_158.
- 4-Amino-2-methyl-5-phosphomethylpyrimidine + ATP → ADP + 2-Methyl-4-amino-5-hydroxymethylpyrimidine diphosphate in the UNK_COMP. ATP:4-amino-2-methyl-5-phosphomethylpyrimidine phosphotransferase, encoded by evm_model_KI545852_1_158.

Genes: evm_model_KI545852_1_36, evm_model_KI545891_1_201, evm_model_KI545860_1_23, evm_model_KI545852_1_158